Purine metabolism (De novo) in an organism or community that the file does not name
Subsystem of SRR9219986.asm1 (Gibbons-Lab/2021_microbiome_course_data), a genome-scale metabolic model of an organism or community that the file does not name. It holds 3 reactions and 4 genes.
The model file names no subsystems; reactions are grouped by the subsystem or pathway that their identifiers have in BiGG, VMH, KEGG or MetaCyc, so a group may be only a fragment of its pathway.

reaction | equation | compartment | EC | gene rule | PMID
PPRGL: Phosphoribosylamine---glycine ligase | ATP + Glycine + 5-Phospho-beta-D-ribosylamine <-> ADP + N1-(5-Phospho-D-ribosyl)glycinamide + H+ + Phosphate | cytosol | 6.3.4.13 | k141_148_2 | -
PRFGCL: Phosphoribosylformylglycinamidine cyclo-ligase | ATP + 2-(Formamido)-N1-(5-phospho-D-ribosyl)acetamidine -> ADP + 5-amino-1-(5-phospho-D-ribosyl)imidazole + Phosphate + H+ | cytosol | 6.3.3.1 | k141_58_11 | -
AIRC1: Phosphoribosylaminoimidazole carboxylase  ATP dependent | 5-amino-1-(5-phospho-D-ribosyl)imidazole + ATP + CO2 + H2O -> 5-amino-1-(5-phospho-D-ribosyl)imidazole-4-carboxylate + ADP + 2 H+ + Phosphate | cytosol | - | k141_56_32 and k141_56_33 | -

Genes: k141_56_32, k141_56_33, k141_148_2, k141_58_11